Base excision repair - Shewanella sp. MR-7
KEGG pathway shm03410
Organism: Shewanella sp. MR-7 (Prokaryotes > Bacteria > other Gammaproteobacteria > Shewanella)
Projected from a reference pathway through KEGG orthologs, so not all of it need apply to this organism.
Only part of this genome's gene assignments is listed here.
Class: Genetic Information Processing > Replication and repair

Base excision repair (BER) is the predominant DNA damage repair pathway for the processing of small base lesions, derived from oxidation and alkylation damages. BER is normally defined as DNA repair initiated by lesion-specific DNA glycosylases and completed by either of the two sub-pathways: short-patch BER where only one nucleotide is replaced and long-patch BER where 2-13 nucleotides are replaced. Each sub-pathway of BER relies on the formation of protein complexes that assemble at the site of the DNA lesion and facilitate repair in a coordinated fashion. This process of complex formation appears to provide an increase in specificity and efficiency to the BER pathway, thereby facilitating the maintenance of genome integrity by preventing the accumulation of highly toxic repair intermediates.

## Genes
- Shewmr7_1513: Exodeoxyribonuclease III [K01142; EC 3.1.11.2]
- Shewmr7_0010: DNA-3-methyladenine glycosylase I [K01246; EC 3.2.2.20]
- Shewmr7_1575: DNA ligase, NAD-dependent [K01972; EC 6.5.1.2]
- Shewmr7_3997: DNA polymerase I [K02335; EC 2.7.7.7]
- Shewmr7_1251: A/G-specific DNA-adenine glycosylase [K03575; EC 3.2.2.31]
- Shewmr7_3129: Uracil-DNA glycosylase [K03648; EC 3.2.2.27]
- Shewmr7_3974: DNA-(apurinic or apyrimidinic site) lyase / Formamidopyrimidine-DNA glycosylase [K10563; EC 3.2.2.23, 4.2.99.18]
- Shewmr7_1905: endonuclease III / DNA-(apurinic or apyrimidinic site) lyase [K10773; EC 3.2.2.-, 4.2.99.18]
- Shewmr7_1432: DNA-3-methyladenine glycosylase II / Transcriptional regulator Ada / DNA-O6-methylguanine--protein-cysteine S-methyltransferase [K13529; EC 3.2.2.21]
